Arginine and proline metabolism in Chlamydomonas reinhardtii
Subsystem of output_orthofinder_from_creinhardtii (svooss/iSO1949_N_oceanica-GEM), a genome-scale metabolic model of Chlamydomonas reinhardtii. It holds 28 reactions and 23 genes.

reaction | equation | compartment | EC | gene rule | PMID
amino-acid N-acetyltransferase | Acetyl-CoA + L-Glutamate => Coenzyme A + N-Acetyl-L-glutamate + H+ | cytosol | - | Cre02.g144800.t1.1 | -
glutamate N-acetyltransferase | N2-Acetyl-L-ornithine + L-Glutamate <=> L-Ornithine + N-Acetyl-L-glutamate | cytosol | - | Cre16.g694850.t1.2 | -
acetylglutamate kinase | ATP + N-Acetyl-L-glutamate => ADP + N-Acetyl-L-glutamyl 5-phosphate | cytosol | - | Cre01.g015000.t1.2 or Cre17.g705700.t1.2 | -
N-acetyl-gamma-glutamyl-phosphate reductase | N-Acetyl-L-glutamyl 5-phosphate + Nicotinamide adenine dinucleotide phosphate - reduced + H+ => N-Acetyl-L-glutamate 5-semialdehyde + Phosphate + Nicotinamide adenine dinucleotide phosphate | cytosol | - | Cre03.g146187.t1.1 | -
acetylornithine transaminase | N-Acetyl-L-glutamate 5-semialdehyde + L-Glutamate <=> N2-Acetyl-L-ornithine + 2-Oxoglutarate | cytosol | - | Cre06.g278163.t1.1 | -
acetylornithine deacetylase aminoacylase | N2-Acetyl-L-ornithine + H2O => Acetate + L-Ornithine | cytosol | - | Cre02.g105500.t1.2 | -
ornithine carbamoyltransferase | Carbamoyl phosphate + L-Ornithine <=> Phosphate + L-Citrulline | cytosol | 2.1.3.3 | Cre12.g489700.t1.2 | -
argininosuccinate synthase | ATP + L-Citrulline + L-Aspartate => AMP + Diphosphate + N(omega)-(L-Arginino)succinate + 2 H+ | cytosol | 6.3.4.5 | Cre09.g416050.t1.2 | -
argininosuccinate lyase | N(omega)-(L-Arginino)succinate <=> Fumarate + L-Arginine | cytosol | 4.3.2.1 | Cre01.g021251.t1.1 | -
arginine---tRNA ligase | ATP + L-Arginine + tRNA(Arg) => AMP + Diphosphate + L-Arginyl-tRNA(Arg) + H+ | cytosol | - | Cre03.g143887.t1.1 | -
arginine-tRNA aminoacylhydrolase | L-Arginyl-tRNA(Arg) + H2O => L-Arginine + tRNA(Arg) | cytosol | - | Cre17.g747297.t1.1 or Cre02.g076600.t1.2 | -
glutamate-5-semialdehyde dehydrogenase | L-Glutamate 5-phosphate + Nicotinamide adenine dinucleotide phosphate - reduced + H+ => L-Glutamate 5-semialdehyde + Phosphate + Nicotinamide adenine dinucleotide phosphate | cytosol | - | Cre03.g146527.t1.1 | -
glutamate-5-semialdehyde dehydrogenase, mitochondria | L-Glutamate 5-phosphate + Nicotinamide adenine dinucleotide phosphate - reduced + H+ => L-Glutamate 5-semialdehyde + Phosphate + Nicotinamide adenine dinucleotide phosphate | mitochondria | - | Cre03.g146527.t1.1 | -
L-glutamate gamma-semialdehyde:NAD+ oxidoreductase | L-Glutamate 5-semialdehyde + Nicotinamide adenine dinucleotide + H2O <=> L-Glutamate + Nicotinamide adenine dinucleotide - reduced + 2 H+ | mitochondria | - | Cre12.g520350.t1.2 | -
acetylornithine transaminase, mitochondria | N-Acetyl-L-glutamate 5-semialdehyde + L-Glutamate <=> N2-Acetyl-L-ornithine + 2-Oxoglutarate | mitochondria | - | Cre06.g278163.t1.1 | -
L-Ornithine:2-oxo-acid aminotransferase | L-Ornithine + 2-Oxoglutarate => L-Glutamate 5-semialdehyde + L-Glutamate | mitochondria | - | Cre11.g474800.t1.2 | -
glutamate dehydrogenase, mitochondria | L-Glutamate + Nicotinamide adenine dinucleotide + H2O => 2-Oxoglutarate + Ammonium + Nicotinamide adenine dinucleotide - reduced + H+ | mitochondria | 1.4.1.2, 1.4.1.3, 1.4.1.4 | Cre05.g232150.t1.2 or Cre09.g388800.t1.2 | -
glutamate-5-semialdehyde dehydrogenase, glyoxysome | L-Glutamate 5-phosphate + Nicotinamide adenine dinucleotide phosphate - reduced + H+ => L-Glutamate 5-semialdehyde + Phosphate + Nicotinamide adenine dinucleotide phosphate | glyoxysome | 1.2.1.41 | Cre03.g146527.t1.1 | -
pyrroline-5-carboxylate reductase | 1-Pyrroline-5-carboxylate + Nicotinamide adenine dinucleotide phosphate - reduced + 2 H+ => L-Proline + Nicotinamide adenine dinucleotide phosphate | cytosol | 1.5.1.2 | Cre03.g154550.t1.1 | -
proline---tRNA ligase | ATP + L-Proline + tRNA(Pro) => AMP + Diphosphate + L-Prolyl-tRNA(Pro) + H+ | cytosol | - | Cre09.g406200.t1.2 or Cre10.g429100.t1.2 | -
proline-tRNA aminoacylhydrolase | L-Prolyl-tRNA(Pro) + H2O => L-Proline + tRNA(Pro) | cytosol | - | Cre17.g747297.t1.1 or Cre02.g076600.t1.2 | -
Trans-4-Hydroxy-L-proline:NADP+ 5-oxidoreductase | L-1-Pyrroline-3-hydroxy-5-carboxylate + Nicotinamide adenine dinucleotide phosphate - reduced + 2 H+ => trans-4-Hydroxy-L-proline (protein-linked) + Nicotinamide adenine dinucleotide phosphate | cytosol | - | Cre03.g154550.t1.1 | -
L-1-pyrroline-3-hydroxy-5-carboxylate:NAD+ oxidoreductase | L-1-Pyrroline-3-hydroxy-5-carboxylate + Nicotinamide adenine dinucleotide + 2 H2O => L-erythro-4-Hydroxyglutamate + Nicotinamide adenine dinucleotide - reduced + H+ | cytosol | - | Cre12.g520350.t1.2 | -
ornithine carbamoyltransferase, chloroplast | Carbamoyl phosphate + L-Ornithine <=> Phosphate + L-Citrulline | chloroplast | 2.1.3.3 | Cre12.g489700.t1.2 | -
ornithine carbamoyltransferase, mitochondrial | Carbamoyl phosphate + L-Ornithine <=> Phosphate + L-Citrulline | mitochondria | 2.1.3.3 | Cre12.g489700.t1.2 | -
L-proline:quinone oxidoreductase | L-Proline + Ubiquinone <=> 1-Pyrroline-5-carboxylate + Ubiquinol + H+ | mitochondria | - | Cre01.g036850.t1.2 or Cre16.g648350.t1.1 | -
pyrroline-5-carboxylate reductase, mitochondria | 1-Pyrroline-5-carboxylate + Nicotinamide adenine dinucleotide phosphate - reduced + 2 H+ => L-Proline + Nicotinamide adenine dinucleotide phosphate | mitochondria | 1.5.1.2 | Cre03.g154550.t1.1 | -
(S)-1-pyrroline-5-carboxylate:NAD+ oxidoreductase | 1-Pyrroline-5-carboxylate + Nicotinamide adenine dinucleotide + 2 H2O => L-Glutamate + Nicotinamide adenine dinucleotide - reduced + H+ | mitochondria | - | Cre12.g520350.t1.2 | -